GCF_001423985 (apachecolab/GEM-Generation-Pipeline): Valine, leucine, and isoleucine metabolism
Organism: an organism or community that the file does not name
12 reactions and 7 genes.
The model file names no subsystems; reactions are grouped by the subsystem or pathway that their identifiers have in BiGG, VMH, KEGG or MetaCyc, so a group may be only a fragment of its pathway.

- (S)-3-Hydroxyisobutyryl-CoA + H2O → 3-Hydroxy-2-methylpropanoate + CoA + H+ in the cytosol. 3-hydroxyisobutyryl-CoA hydrolase (EC 3.1.2.4), no gene assigned.
- 2 Isobutyryl-CoA + O2 → 2 2-Methylprop-2-enoyl-CoA + 2 H2O in the cytosol. Acyl CoA dehydrogenase  isobutyryl CoA (EC 1.3.99.2), encoded by WP_056070971.1.
- 2-Oxoglutarate + L-Isoleucine ⇌ (S)-3-Methyl-2-oxopentanoate + L-Glutamate in the cytosol. Isoleucine transaminase (EC 2.6.1.42), encoded by WP_056069489.1 or WP_056070939.1.
- 2-Oxoglutarate + L-Leucine ⇌ 4-Methyl-2-oxopentanoate + L-Glutamate in the cytosol. Leucine transaminase (EC 2.6.1.42, 2.6.1.6, 2.6.1.67), encoded by WP_056069489.1 or WP_056070939.1.
- H2O + L-Leucine + NAD+ ⇌ 4-Methyl-2-oxopentanoate + H+ + NADH + Ammonium in the cytosol. L leucine dehydrogenase (EC 1.4.1.9), encoded by WP_056070497.1.
- 2-Oxoglutarate + L-Valine ⇌ 3-Methyl-2-oxobutanoate + L-Glutamate in the cytosol. Valine transaminase (EC 2.6.1.42, 2.6.1.6), encoded by WP_056069489.1 or WP_056070939.1.
- H2O + NAD+ + L-Valine ⇌ 3-Methyl-2-oxobutanoate + H+ + NADH + Ammonium in the cytosol. Valine dehydrogenase (EC 1.4.1.23, 1.4.1.9), encoded by WP_056070497.1.
- 3-Methyl-2-oxobutanoate + L-Alanine ⇌ Pyruvate + L-Valine in the cytosol. Valine-pyruvate aminotransferase (EC 2.6.1.66), encoded by WP_200937031.1.
- FAD + 2-methylbutanoyl-CoA → Trans-2-Methylbut-2-enoyl-CoA + FADH2 + 4 H+ in the cytosol. MB2CFO, encoded by WP_056069107.1.
- L-Threonine → 2-Oxobutanoate + Ammonium in the cytosol. L-threonine deaminase (EC 4.3.1.19), encoded by WP_056066628.1.
- 2-Oxobutanoate + Hydroxy ethyl Thiamin diphosphate → (S)-2-Aceto-2-hydroxybutanoate + Thiamine diphosphate in the cytosol. Isoleucine biosynthesi step i, no gene assigned.
- (S)-2-Aceto-2-hydroxybutanoate + H+ + NADPH ⇌ (R)-2,3-Dihydroxy-3-methylpentanoate + NADP+ in the cytosol. Ketol-acid reductoisomerase (2-Acetolactate) (EC 1.1.1.86), no gene assigned.